One subsystem of BR_RA_Cellulose (itsamit/BovineGut), a genome-scale metabolic model of an organism or community that the file does not name: 40 reactions and 29 genes.
The model file names no subsystems; reactions are grouped by the subsystem or pathway that their identifiers have in BiGG, VMH, KEGG or MetaCyc, so a group may be only a fragment of its pathway.

- L-Glutamate + ATP <-> L-Glutamyl 5-phosphate + ADP in the c0br. ATP:L-glutamate 5-phosphotransferase (EC 2.7.2.11), encoded by fig|6666666.1104739.peg.1701.
- NADPH + H+ + L-Glutamyl 5-phosphate -> NADP + Phosphate + L-Glutamate5-semialdehyde in the c0br. L glutamate 5 semialdehyde NADP plus 5 oxidoreductase phosphorylating (EC 1.2.1.41), encoded by fig|6666666.1104739.peg.339.
- L-Glutamate5-semialdehyde -> 1-Pyrroline-5-carboxylate + H2O + H+ in the c0br. L-glutamate 5-semialdehyde dehydratase (spontaneous), encoded by unknown gene.
- NADP + L-Proline <-> NADPH + 2 H+ + 1-Pyrroline-5-carboxylate in the c0br. L-Proline:NADP+ 5-oxidoreductase (EC 1.5.1.2), encoded by fig|6666666.1104739.peg.21.
- NAD + L-Proline <-> NADH + 2 H+ + 1-Pyrroline-5-carboxylate in the c0br. L-Proline:NAD+ 5-oxidoreductase (EC 1.5.1.2), encoded by fig|6666666.1104739.peg.21.
- L-Glutamate + Acetyl-CoA -> N-Acetyl-L-glutamate + H+ + CoA in the c0br. Acetyl-CoA:L-glutamate N-acetyltransferase (EC 2.3.1.1), encoded by fig|6666666.1104739.peg.311.
- ATP + N-Acetyl-L-glutamate <-> ADP + n-acetylglutamyl-phosphate in the c0br. ATP:N-acetyl-L-glutamate 5-phosphotransferase (EC 2.7.2.8), no gene assigned.
- n-acetylglutamyl-phosphate + NADPH + H+ -> 2-Acetamido-5-oxopentanoate + NADP + Phosphate in the c0br. N acetyl L glutamate 5 semialdehyde NADP plus 5 oxidoreductase phosphrylating (EC 1.2.1.38), encoded by fig|6666666.1104739.peg.310.
- L-Glutamate + 2-Acetamido-5-oxopentanoate -> 2-Oxoglutarate + N-Acetylornithine in the c0br. N2-Acetyl-L-ornithine:2-oxoglutarate aminotransferase (EC 2.6.1.11), no gene assigned.
- N-Acetylornithine + L-Glutamate -> Ornithine + N-Acetyl-L-glutamate in the c0br. N2-Acetyl-L-ornithine:L-glutamate N-acetyltransferase (EC 2.3.1.35), encoded by fig|6666666.1104739.peg.311.
- Ornithine + H+ -> Putrescine + CO2 in the c0br. L ornithine carboxy lyase putrescine forming (EC 4.1.1.17), encoded by fig|6666666.1104739.peg.1424.
- L-Arginine + GABA <-> 4-Guanidinobutanoate + Ornithine in the c0br. L Arginine 4 aminobutanoate amidinotransferase (EC 2.1.4.1), encoded by fig|6666666.1104739.peg.395.
- Ornithine + Carbamoylphosphate -> Phosphate + H+ + Citrulline in the c0br. Carbamoyl-phosphate:L-ornithine carbamoyltransferase (EC 2.1.3.3), encoded by fig|6666666.1104739.peg.314.
- H2O + N-Acetyl-L-citrulline <-> Acetate + Citrulline in the c0br. N-acetyl-L-citrulline amidohydrolase (EC 3.5.1.16), no gene assigned.
- Carbamoylphosphate + N-Acetylornithine -> N-Acetyl-L-citrulline + Phosphate + H+ in the c0br. carbamoyl-phosphate:N2-acetyl-L-ornithine carbamoyltransferase (EC 2.1.3.9), encoded by fig|6666666.1104739.peg.396.
- 2,5-Dioxopentanoate + NH3 -> 1-Pyrroline-4-hydroxy-2-carboxylate + H2O + H+ in the c0br. 1-Pyrroline-4-hydroxy-2-carboxylate aminohydrolase (decyclizing) (EC 3.5.4.22), encoded by fig|6666666.1104739.peg.857.
- gamma-glutamyl-gamma-butyraldehyde + H2O + NADP -> gamma-Glutamyl-GABA + NADPH + 2 H+ in the c0br. gamma-glutamyl-gamma aminobutyric acid dehydrogenase (EC 1.2.1.-), encoded by fig|6666666.1104739.peg.1038.
- 4-Aminobutanal + H2O + NAD -> NADH + 2 H+ + GABA in the c0br. 4-aminobutanal:NAD+ 1-oxidoreductase (EC 1.2.1.-, 1.2.1.19, 1.2.1.3), encoded by fig|6666666.1104739.peg.1038.
- H2O + NAD + gamma-glutamyl-gamma-butyraldehyde -> NADH + 2 H+ + gamma-Glutamyl-GABA in the c0br. rxn05126 (EC 1.2.1.-), encoded by fig|6666666.1104739.peg.1038.
- H2O + 3 H+ + Allophanate -> 2 CO2 + 2 NH3 in the c0br. Urea-1-carboxylate amidohydrolase (EC 3.5.1.54), encoded by (fig|6666666.1104739.peg.1859) and (fig|6666666.1104739.peg.1859).
- H2O + L-Arginine -> Ornithine + Urea in the c0br. L-Arginine amidinohydrolase (EC 3.5.3.1), no gene assigned.
- ATP + L-Glutamate <-> L-Glutamyl 5-phosphate + ADP in the c0ra. ATP:L-glutamate 5-phosphotransferase (EC 2.7.2.11), encoded by fig|6666666.1104744.peg.3198.
- NADPH + H+ + L-Glutamyl 5-phosphate -> NADP + Phosphate + L-Glutamate5-semialdehyde in the c0ra. L glutamate 5 semialdehyde NADP plus 5 oxidoreductase phosphorylating (EC 1.2.1.41), encoded by fig|6666666.1104744.peg.3194.
- L-Glutamate5-semialdehyde -> 1-Pyrroline-5-carboxylate + H2O + H+ in the c0ra. L-glutamate 5-semialdehyde dehydratase (spontaneous), encoded by unknown gene.
- NADP + L-Proline <-> NADPH + 2 H+ + 1-Pyrroline-5-carboxylate in the c0ra. L-Proline:NADP+ 5-oxidoreductase (EC 1.5.1.2), encoded by fig|6666666.1104744.peg.2684.
- NAD + L-Proline <-> NADH + 2 H+ + 1-Pyrroline-5-carboxylate in the c0ra. L-Proline:NAD+ 5-oxidoreductase (EC 1.5.1.2), encoded by fig|6666666.1104744.peg.2684.
- L-Glutamate5-semialdehyde + L-Glutamate -> 2-Oxoglutarate + Ornithine in the c0ra. L-Ornithine:2-oxo-acid aminotransferase (EC 2.6.1.13), encoded by unknown gene.
- N-Acetylornithine + L-Glutamate <-> Ornithine + N-Acetyl-L-glutamate in the c0ra. N2-Acetyl-L-ornithine:L-glutamate N-acetyltransferase (EC 2.3.1.35), encoded by fig|6666666.1104744.peg.2242.
- Ornithine + H+ -> Putrescine + CO2 in the c0ra. L ornithine carboxy lyase putrescine forming (EC 4.1.1.17), encoded by fig|6666666.1104744.peg.1133 or fig|6666666.1104744.peg.4278.
- GABA + L-Arginine <-> 4-Guanidinobutanoate + Ornithine in the c0ra. L Arginine 4 aminobutanoate amidinotransferase (EC 2.1.4.1), encoded by fig|6666666.1104744.peg.1749.
- Ornithine + Carbamoylphosphate -> Phosphate + H+ + Citrulline in the c0ra. Carbamoyl-phosphate:L-ornithine carbamoyltransferase (EC 2.1.3.3), encoded by fig|6666666.1104744.peg.2251.
- Acetyl-CoA + L-Glutamate -> N-Acetyl-L-glutamate + CoA + H+ in the c0ra. Acetyl-CoA:L-glutamate N-acetyltransferase (EC 2.3.1.1), encoded by fig|6666666.1104744.peg.237 or fig|6666666.1104744.peg.2242.
- Creatinine + H2O + H+ <-> N-Methylhydantoin + NH3 in the c0ra. Creatinine iminohydrolase (EC 3.5.4.1, 3.5.4.21), encoded by fig|6666666.1104744.peg.1767 or fig|6666666.1104744.peg.1782.
- 2,5-Dioxopentanoate + NH3 -> 1-Pyrroline-4-hydroxy-2-carboxylate + H2O + H+ in the c0ra. 1-Pyrroline-4-hydroxy-2-carboxylate aminohydrolase (decyclizing) (EC 3.5.4.22), encoded by fig|6666666.1104744.peg.1765.
- gamma-glutamyl-gamma-butyraldehyde + H2O + NADP -> gamma-Glutamyl-GABA + NADPH + 2 H+ in the c0ra. gamma-glutamyl-gamma aminobutyric acid dehydrogenase (EC 1.2.1.-), encoded by fig|6666666.1104744.peg.2404.
- L-Arginine + H+ -> Agmatine + CO2 in the c0ra. L arginine carboxy lyase agmatine forming (EC 4.1.1.19), encoded by fig|6666666.1104744.peg.2994 or fig|6666666.1104744.peg.1341.
- H2O + Agmatine -> Urea + Putrescine in the c0ra. Agmatine amidinohydrolase (EC 3.5.3.11), encoded by fig|6666666.1104744.peg.1349.
- 4-Aminobutanal + H2O + NAD -> NADH + 2 H+ + GABA in the c0ra. 4-aminobutanal:NAD+ 1-oxidoreductase (EC 1.2.1.-, 1.2.1.19, 1.2.1.3), encoded by fig|6666666.1104744.peg.2404.
- H2O + NAD + gamma-glutamyl-gamma-butyraldehyde -> NADH + 2 H+ + gamma-Glutamyl-GABA in the c0ra. rxn05126 (EC 1.2.1.-), encoded by fig|6666666.1104744.peg.2404.
- n-acetylglutamyl-phosphate + NADPH + H+ -> 2-Acetamido-5-oxopentanoate + NADP + Phosphate in the c0ra. N acetyl L glutamate 5 semialdehyde NADP plus 5 oxidoreductase phosphrylating (EC 1.2.1.38), encoded by fig|6666666.1104744.peg.2240.

Genes: fig|6666666.1104739.peg.1701, fig|6666666.1104739.peg.311, fig|6666666.1104739.peg.1424, fig|6666666.1104739.peg.857, fig|6666666.1104739.peg.1038, fig|6666666.1104739.peg.21, fig|6666666.1104739.peg.396, fig|6666666.1104739.peg.395, fig|6666666.1104739.peg.339, fig|6666666.1104739.peg.310, fig|6666666.1104739.peg.1859, fig|6666666.1104739.peg.314, fig|6666666.1104744.peg.3198, fig|6666666.1104744.peg.237, fig|6666666.1104744.peg.2242, fig|6666666.1104744.peg.1767, fig|6666666.1104744.peg.1782, fig|6666666.1104744.peg.1133, fig|6666666.1104744.peg.4278, fig|6666666.1104744.peg.1765, fig|6666666.1104744.peg.2404, fig|6666666.1104744.peg.2994, fig|6666666.1104744.peg.1341, fig|6666666.1104744.peg.2684, fig|6666666.1104744.peg.1349, fig|6666666.1104744.peg.1749, fig|6666666.1104744.peg.3194, fig|6666666.1104744.peg.2240, fig|6666666.1104744.peg.2251

Subsystem: Arginine and proline metabolism